One subsystem of AGORA 1.03 Enterococcus faecalis TX0104, a genome-scale metabolic model of Enterococcus faecalis TX0104: 3 reactions and 3 genes.

1. 2-Oxobutanoate formate lyase, EC 2.3.1, 2.3.1.54
   2-Oxobutanoate + CoA => Formate + Propanoyl-CoA  (cytosol)
   Genes: 491074.3.peg.231

2. Phosphate acetyltransferase, EC 2.3.1.222, 2.3.1.8
   phosphate + Propanoyl-CoA => CoA + Propanoyl phosphate  (cytosol)
   Genes: 491074.3.peg.1996

3. Propionate kinase, EC 2.7.2.15
   ADP + Propanoyl phosphate <=> ATP + propionate  (cytosol)
   Genes: 491074.3.peg.1560

Subsystem: Propanoate metabolism